One subsystem of EMBL GEMs Prevotella maculosa DSM 19339 JCM 15638, a genome-scale metabolic model of Prevotella maculosa DSM 19339 JCM 15638: 8 reactions and 8 genes.
The model file names no subsystems; reactions are grouped by the subsystem or pathway that their identifiers have in BiGG, VMH, KEGG or MetaCyc, so a group may be only a fragment of its pathway.

- Cys-Gly + H2O → L-Cysteine + Glycine in the cytosol. Alanyl aminopeptidase (cys-gly) (EC 3.4.13.18), encoded by WP_025830177.1.
- 2-Oxoglutarate + L-Cysteine ⇌ L-Glutamate + Mercaptopyruvate in the cytosol. Cysteine transaminase (EC 2.6.1.3), encoded by WP_019968879.1.
- ATP + GTP + H2O + Sulfate → Adenosine 5'-phosphosulfate + GDP + Phosphate + Diphosphate in the cytosol. Sulfate adenyltransferase (EC 2.7.7.4), encoded by WP_008565787.1.
- Adenosine 5'-phosphosulfate + ATP → ADP + H+ + 3'-Phosphoadenylyl sulfate in the cytosol. Adenylyl-sulfate kinase (EC 2.7.1.25), encoded by WP_019967174.1.
- 3'-Phosphoadenylyl sulfate + Reduced thioredoxin → 2 H+ + Adenosine 3',5'-bisphosphate + Sulfite + Oxidized thioredoxin in the cytosol. Phosphoadenylyl-sulfate reductase (thioredoxin) (EC 1.8.4.8), encoded by WP_008566672.1.
- H2O + Adenosine 3',5'-bisphosphate → AMP + Phosphate in the cytosol. 3',5'-bisphosphate nucleotidase (EC 3.1.3.7), encoded by WP_019966850.1.
- Acetyl-CoA + L-Serine ⇌ O-Acetyl-L-serine + CoA in the cytosol. Serine O-acetyltransferase (EC 2.3.1.30), encoded by WP_019968652.1.
- O-Acetyl-L-serine + Hydrogen sulfide → Acetate + L-Cysteine + H+ in the cytosol. Cysteine synthase (EC 2.5.1.65), encoded by WP_019968458.1.

Genes: WP_019967174.1, WP_025830177.1, WP_019966850.1, WP_019968458.1, WP_019968879.1, WP_008566672.1, WP_008565787.1, WP_019968652.1

Subsystem: Cysteine Metabolism